cytokinin-O-glucosides biosynthesis in an organism or community that the file does not name
Subsystem of metaCycRxns (SysBioChalmers/RAVEN), a genome-scale metabolic model of an organism or community that the file does not name. It holds 4 reactions.

1. RXN-4737
   UDP-glucose + dihydrozeatin-9-N-glucoside -> dihydrozeatin-9-N-glucoside-O-glucoside + H+ + UDP
   Evidence: PMID 15342621

2. UDP-glucose:cis-zeatin O-beta-D-glucosyltransferase (RXN-4735), EC 2.4.1.215
   UDP-glucose + cis-Zeatin -> cis-Zeatin-O-glucoside + H+ + UDP

3. rxn07865 (RXN-4726)
   UDP-glucose + Dihydrozeatin -> Dihydrozeatin-O-glucoside + H+ + UDP
   Evidence: PMID 15342621

4. UDPglucose:zeatin O-beta-D-glucosyltransferase (RXN-4723), EC 2.4.1.203
   UDP-glucose + Zeatin -> O-beta-D-Glucosylzeatin + H+ + UDP